Glycine, serine, alanine, and threonine metabolism in Escherichia coli P0302308 12
Subsystem of AGORA2 Escherichia coli P0302308 12, a genome-scale metabolic model of Escherichia coli P0302308 12, version 2.01. It holds 22 reactions and 27 genes.

reaction | equation | compartment | EC | gene rule | PMID
AACTOOR: Aminoacetone:Oxygen Oxidoreductase (Deaminating) (Flavin-Containing) | ammonioacetone + H2O + O2 => Hydrogen peroxide + methylglyoxal + Ammonium | cytosol | 1.4.3.21, 1.4.3.4, 1.4.3.6 | ECP030230812_RS16910 | -
ASPKi: aspartate kinase, irreversible | L-aspartate + ATP => 4-Phospho-L-aspartate + ADP | cytosol | - | 1116160.3.4323.peg or 1116160.3.4399.peg or 1116160.3.4824.peg | -
ASAD: aspartate-semialdehyde dehydrogenase | L-Aspartate 4-semialdehyde + NADP+ + phosphate <=> 4-Phospho-L-aspartate + H+ + NADPH | cytosol | 1.2.1.11 | 1116160.3.2467_2.peg or 1116160.3.3697_2.peg | -
CHOLD: choline dehydrogenase | Choline + NAD+ => betaine aldehyde + H+ + NADH | cytosol | 1.1.1.-, 1.1.1.1 | ECP030230812_RS22165 | -
BETALDHx: betaine-aldehyde dehydrogenase | betaine aldehyde + H2O + NAD+ => glycine betaine + 2 H+ + NADH | cytosol | 1.2.1.8 | ECP030230812_RS22160 | -
BETALDHy: betaine-aldehyde dehydrogenase | betaine aldehyde + H2O + NADP+ => glycine betaine + 2 H+ + NADPH | cytosol | 1.2.1.8 | ECP030230812_RS22160 | -
HSDx: homoserine dehydrogenase (NADH) | L-homoserine + NAD+ <=> L-Aspartate 4-semialdehyde + H+ + NADH | cytosol | 1.1.1.3 | 1116160.3.4323_1.peg or 1116160.3.4824_1.peg | -
HSDy: homoserine dehydrogenase (NADPH) | L-homoserine + NADP+ <=> L-Aspartate 4-semialdehyde + H+ + NADPH | cytosol | 1.1.1.3 | 1116160.3.4323.peg or 1116160.3.4824.peg | -
HSK: homoserine kinase | ATP + L-homoserine => ADP + H+ + O-phosphonato-L-homoserine(2-) | cytosol | 2.7.1.39 | 1116160.3.4825_6.peg | -
THRS: Threonine Synthase | H2O + O-phosphonato-L-homoserine(2-) => phosphate + L-threonine | cytosol | 4.2.3.1 | 1116160.3.4826.peg | -
THRAi: Threonine aldolase | L-threonine => Acetaldehyde + Glycine | cytosol | - | 1116160.3.1006.peg | -
GCCa: glycine-cleavage complex | Glycine + H+ + Lipoylprotein => S-Aminomethyldihydrolipoylprotein + CO2 | cytosol | 1.4.4.2 | ECP030230812_RS09395 | -
GCCb: glycine cleavage complex | S-Aminomethyldihydrolipoylprotein + 5,6,7,8-Tetrahydrofolate => Dihydrolipolprotein + 5,10-Methylenetetrahydrofolate + Ammonium | cytosol | 2.1.2.10 | ECP030230812_RS09390 and ECP030230812_RS09385 | -
GCCc: glycine-cleavage complex | Dihydrolipolprotein + NAD+ => H+ + Lipoylprotein + NADH | cytosol | 1.8.1.4 | ECP030230812_RS23535 or (ECP030230812_RS09395 and ECP030230812_RS09390) or (unknown gene and ECP030230812_RS09390 and unknown gene) | -
GHMT2r: Glycine Hydroxymethyltransferase, Reversible | L-serine + 5,6,7,8-Tetrahydrofolate <=> Glycine + H2O + 5,10-Methylenetetrahydrofolate | cytosol | 2.1.2.1 | 1116160.3.2759.peg | -
GLYAT: glycine C-acetyltransferase | Acetyl-CoA + Glycine <=> L-2-amino-3-oxobutanoic acid + CoA | cytosol | 2.3.1.29 | 1116160.3.3290_5.peg or 1116160.3.3948_4.peg | -
THRD: L-threonine dehydrogenase | NAD+ + L-threonine => L-2-amino-3-oxobutanoic acid + H+ + NADH | cytosol | 1.1.1.103 | 1116160.3.3947.peg | -
THRD_L: L-Threonine Deaminase | L-threonine => 2-Oxobutanoate + Ammonium | cytosol | 4.3.1.19 | 1116160.3.3431_2.peg or 1116160.3.4100_3.peg | -
PGCDr: 3-Phospho-D-glycerateNAD+ 2-oxidoreductase | 3-Phospho-D-glycerate + NAD+ <=> 3-phosphonatooxypyruvate(3-) + H+ + NADH | cytosol | 1.1.1.95 | 1116160.3.2857.peg | -
PSERT: Phosphoserine Transaminase | 3-phosphonatooxypyruvate(3-) + L-glutamate => 2-Oxoglutarate + O-Phospho-L-serine | cytosol | 2.6.1.52 | 1116160.3.1044_2.peg | -
PSP_L: Phosphoserine Phosphatase (L-Serine) | H2O + O-Phospho-L-serine => phosphate + L-serine | cytosol | 3.1.3.3 | 1116160.3.4807_4.peg | -
SERD_D: d_Serine deaminase | D-serine => Ammonium + Pyruvate | cytosol | 4.3.1.18 | ECP030230812_RS12130 | -

Genes: ECP030230812_RS16910, 1116160.3.2467_2.peg, 1116160.3.3697_2.peg, 1116160.3.4323.peg, 1116160.3.4399.peg, 1116160.3.4824.peg, ECP030230812_RS22160, ECP030230812_RS22165, ECP030230812_RS09395, ECP030230812_RS09390, ECP030230812_RS09385, ECP030230812_RS23535, 1116160.3.2759.peg, 1116160.3.3290_5.peg, 1116160.3.3948_4.peg, 1116160.3.4323_1.peg, 1116160.3.4824_1.peg, 1116160.3.4825_6.peg, 1116160.3.2857.peg, 1116160.3.1044_2.peg, 1116160.3.4807_4.peg, ECP030230812_RS12130, 1116160.3.1006.peg, 1116160.3.3947.peg, 1116160.3.3431_2.peg, 1116160.3.4100_3.peg, 1116160.3.4826.peg